FNEB7-bin-4 (celawson87/reverseEcology): Glycine, serine and threonine metabolism
Organism: an organism or community that the file does not name
26 reactions and 38 genes.
The model file names no subsystems; reactions are grouped by the subsystem or pathway that their identifiers have in BiGG, VMH, KEGG or MetaCyc, so a group may be only a fragment of its pathway.

1. ATP:L-aspartate 4-phosphotransferase (rxn00337_c), EC 2.7.2.4
   ATP + L-Aspartate <-> ADP + 4-Phospho-L-aspartate  (cytosol)
   Genes: FNEB7-bin-4_CDS_4252 or FNEB7-bin-4_CDS_4074

2. L-Aspartate-4-semialdehyde:NADP+ oxidoreductase (phosphorylating) (rxn01643_c), EC 1.2.1.11
   NADPH + H+ + 4-Phospho-L-aspartate -> NADP + Phosphate + L-Aspartate4-semialdehyde  (cytosol)
   Genes: FNEB7-bin-4_CDS_4253 or FNEB7-bin-4_CDS_4253

3. L-Homoserine:NAD+ oxidoreductase (rxn01301_c), EC 1.1.1.3
   NAD + L-Homoserine <-> NADH + H+ + L-Aspartate4-semialdehyde  (cytosol)
   Genes: FNEB7-bin-4_CDS_5238 or FNEB7-bin-4_CDS_5238

4. L-Homoserine:NADP+ oxidoreductase (rxn01302_c), EC 1.1.1.3
   NADP + L-Homoserine <-> NADPH + H+ + L-Aspartate4-semialdehyde  (cytosol)
   Genes: FNEB7-bin-4_CDS_5238 or FNEB7-bin-4_CDS_5238

5. ATP:L-homoserine O-phosphotransferase (rxn01300_c), EC 2.7.1.39
   ATP + L-Homoserine <-> ADP + H+ + O-Phospho-L-homoserine  (cytosol)
   Genes: FNEB7-bin-4_CDS_5240

6. O phospho L homoserine phosphate lyase adding waterL threonine forming (rxn01069_c), EC 4.2.3.1, 4.2.99.2
   H2O + O-Phospho-L-homoserine -> Phosphate + L-Threonine  (cytosol)
   Genes: FNEB7-bin-4_CDS_5239

7. L threonine ammonia lyase 2 oxobutanoate forming (rxn00737_c), EC 4.3.1.19
   L-Threonine -> NH3 + 2-Oxobutyrate  (cytosol)
   Genes: FNEB7-bin-4_CDS_3490

8. L-Threonine:NAD+ oxidoreductase (rxn01068_c), EC 1.1.1.103
   NAD + L-Threonine <-> NADH + H+ + L-2-Amino-acetoacetate  (cytosol)
   Genes: FNEB7-bin-4_CDS_3326 or FNEB7-bin-4_CDS_3326

9. L threonine acetaldehyde lyase glycine forming (rxn00541_c), EC 4.1.2.5
   L-Threonine <-> Glycine + Acetaldehyde  (cytosol)
   Genes: FNEB7-bin-4_CDS_2999

10. 5,10-Methylenetetrahydrofolate:glycine hydroxymethyltransferase (rxn00692_c), EC 2.1.2.1
   H2O + Glycine + 5-10-Methylenetetrahydrofolate <-> L-Serine + Tetrahydrofolate  (cytosol)
   Genes: FNEB7-bin-4_CDS_3250

11. L-serine ammonia-lyase (rxn00165_c), EC 4.2.1.13, 4.3.1.17, 4.3.1.19
   L-Serine -> NH3 + Pyruvate  (cytosol)
   Genes: FNEB7-bin-4_CDS_3555 and FNEB7-bin-4_CDS_3555

12. L serine hydro lyase adding hydrogen sulfide L cysteine forming (rxn05909_c), EC 4.2.1.22
   L-Serine + H+ + H2S <-> H2O + L-Cysteine  (cytosol)
   Genes: FNEB7-bin-4_CDS_3447

13. L serine hydro lyase adding 1 C indol 3 ylglycerol 3 phosphate L tryptophan and glyceraldehyde 3 phosphate forming (rxn01964_c), EC 4.2.1.20
   L-Serine + Indoleglycerol phosphate -> H2O + L-Tryptophan + Glyceraldehyde3-phosphate  (cytosol)
   Genes: (FNEB7-bin-4_CDS_4410 and FNEB7-bin-4_CDS_4411) or FNEB7-bin-4_CDS_5048

14. S aminomethyldihydrolipoylprotein 6S tetrahydrofolate aminomethyltransferase ammonia forming (rxn06600_c), EC 2.1.2.10
   Tetrahydrofolate + S-Aminomethyldihydrolipoylprotein -> NH3 + 5-10-Methylenetetrahydrofolate + Dihydrolipolprotein  (cytosol)
   Genes: (FNEB7-bin-4_CDS_3955 and FNEB7-bin-4_CDS_3956) or FNEB7-bin-4_CDS_3237

15. dihydrolipoylprotein:NAD+ oxidoreductase (rxn06493_c), EC 1.8.1.4
   NAD + Dihydrolipolprotein <-> NADH + H+ + Lipoylprotein  (cytosol)
   Genes: FNEB7-bin-4_CDS_4315 or (FNEB7-bin-4_CDS_3956 and FNEB7-bin-4_CDS_3957) or FNEB7-bin-4_CDS_3956

16. glycine lipoylprotein oxidoreductase decarboxylating and acceptor aminomethylating (rxn06377_c), EC 1.4.4.2
   Glycine + H+ + Lipoylprotein -> CO2 + S-Aminomethyldihydrolipoylprotein  (cytosol)
   Genes: FNEB7-bin-4_CDS_3957

17. L-Arginine:glycine amidinotransferase (rxn00404_c), EC 2.1.4.1
   Glycine + L-Arginine <-> Ornithine + Glycocyamine  (cytosol)
   Genes: FNEB7-bin-4_CDS_3933 or FNEB7-bin-4_CDS_3824

18. O phospho L serine phosphohydrolase (rxn00420_c), EC 3.1.3.3
   H2O + phosphoserine -> Phosphate + L-Serine  (cytosol)
   Genes: FNEB7-bin-4_CDS_3838 or FNEB7-bin-4_CDS_4132

19. rxn12191 (rxn12191_c), EC 1.1.1.-, 1.1.1.1
   NADP + Choline <-> NADPH + H+ + Betaine aldehyde  (cytosol)
   Genes: FNEB7-bin-4_CDS_4877 or FNEB7-bin-4_CDS_4916 or FNEB7-bin-4_CDS_3563 or FNEB7-bin-4_CDS_4866

20. choline dehydrogenase (rxn10770_c), EC 1.1.1.1
   NAD + Choline <-> NADH + H+ + Betaine aldehyde  (cytosol)
   Genes: FNEB7-bin-4_CDS_3997 or (FNEB7-bin-4_CDS_4877 or FNEB7-bin-4_CDS_4866 or FNEB7-bin-4_CDS_3563 or FNEB7-bin-4_CDS_4916)

21. L cystathionine cysteine lyase deaminating 2 oxobutanoate forming (rxn00742_c), EC 4.4.1.1
   H2O + Cystathionine -> NH3 + L-Cysteine + 2-Oxobutyrate  (cytosol)
   Genes: FNEB7-bin-4_CDS_3446

22. Creatine amidinohydrolase (rxn01142_c), EC 3.5.3.3
   H2O + Creatine <-> Urea + Sarcosine  (cytosol)
   Genes: FNEB7-bin-4_CDS_4529 or FNEB7-bin-4_CDS_5111 or FNEB7-bin-4_CDS_5192

23. 3-Phosphoserine:2-oxoglutarate aminotransferase (rxn02914_c), EC 2.6.1.52
   2-Oxoglutarate + phosphoserine <-> L-Glutamate + 3-Phosphonooxypyruvate  (cytosol)
   Genes: FNEB7-bin-4_CDS_3375

24. 3-Phospho-D-glycerate:NAD+ 2-oxidoreductase (rxn01101_c), EC 1.1.1.95
   NAD + 3-Phosphoglycerate <-> NADH + H+ + 3-Phosphonooxypyruvate  (cytosol)
   Genes: FNEB7-bin-4_CDS_2683 or FNEB7-bin-4_CDS_4857

25. ATP:(R)-glycerate 3-phosphotransferase (rxn01102_c), EC 2.7.1.31
   ATP + Glycerate <-> ADP + H+ + 3-Phosphoglycerate  (cytosol)
   Genes: FNEB7-bin-4_CDS_5230

26. D-Glycerate-3-phosphate phosphohydrolase (rxn01099_c), EC 3.1.3.38
   H2O + 3-Phosphoglycerate <-> Phosphate + Glycerate  (cytosol)
   Genes: FNEB7-bin-4_CDS_4009

Genes: FNEB7-bin-4_CDS_3555, FNEB7-bin-4_CDS_4315, FNEB7-bin-4_CDS_3956, FNEB7-bin-4_CDS_3957, FNEB7-bin-4_CDS_4252, FNEB7-bin-4_CDS_4074, FNEB7-bin-4_CDS_5230, FNEB7-bin-4_CDS_3250, FNEB7-bin-4_CDS_4009, FNEB7-bin-4_CDS_5238, FNEB7-bin-4_CDS_4253, FNEB7-bin-4_CDS_3490, FNEB7-bin-4_CDS_5240, FNEB7-bin-4_CDS_3933, FNEB7-bin-4_CDS_3824, FNEB7-bin-4_CDS_3838, FNEB7-bin-4_CDS_4132, FNEB7-bin-4_CDS_4877, FNEB7-bin-4_CDS_4916, FNEB7-bin-4_CDS_3563, FNEB7-bin-4_CDS_4866, FNEB7-bin-4_CDS_5239, FNEB7-bin-4_CDS_3447, FNEB7-bin-4_CDS_2683, FNEB7-bin-4_CDS_4857, FNEB7-bin-4_CDS_3955, FNEB7-bin-4_CDS_3237, FNEB7-bin-4_CDS_3326, FNEB7-bin-4_CDS_3446, FNEB7-bin-4_CDS_2999, FNEB7-bin-4_CDS_4529, FNEB7-bin-4_CDS_5111, FNEB7-bin-4_CDS_5192, FNEB7-bin-4_CDS_3997, FNEB7-bin-4_CDS_4410, FNEB7-bin-4_CDS_4411, FNEB7-bin-4_CDS_5048, FNEB7-bin-4_CDS_3375